One subsystem of AGORA2 Bacillus cereus HuB13 1, a genome-scale metabolic model of Bacillus cereus HuB13 1, version 2.01: 10 reactions and 20 genes.

reaction | equation | compartment | EC | gene rule | PMID
N-acetylglutamate synthase | Acetyl-CoA + L-glutamate => N-acetyl-L-glutamate(2-) + CoA + H+ | cytosol | 2.3.1.1 | 1053208.3.5197_19_1.peg or 1053208.3.5197_19_1.peg | -
Acetylornithine deacetylase, reversible | N(2)-acetyl-L-ornithine + H2O <=> Acetate + Ornithine | cytosol | 3.5.1.14, 3.5.1.16 | 1053208.3.377_14.peg or 1053208.3.5195_8.peg | -
Glycine Amidinotransferase, Cytosolic | L-arginine + Glycine <=> guanidinoacetic acid + Ornithine | cytosol | 2.1.4.1 | WP_000667676.1 or IGG_RS01645 or IGG_RS15670 | -
ornithine carbamoyltransferase | Carbamoyl phosphate + Ornithine <=> L-citrulline + H+ + phosphate | cytosol | 2.1.3.3 | 1053208.3.3217_21.peg or 1053208.3.496_21.peg or 1053208.3.5194_21.peg | -
L Citrulline N5 carbamoyldihydrolase | L-citrulline + H2O + 2 H+ => CO2 + Ammonium + Ornithine | cytosol | - | WP_000285222.1 or WP_000337594.1 or IGG_RS03715 or IGG_RS12210 | -
Ornithine Decarboxylase | H+ + Ornithine => CO2 + Putrescine | cytosol | 4.1.1.17 | WP_000280652.1 or IGG_RS06780 | -
Spermidine Synthase | S-Adenosylmethioninamine + Putrescine => 5-Methylthioadenosine + H+ + Spermidine | cytosol | 2.5.1.16 | IGG_RS30785 or WP_000424696.1 | -
N-acetyl-g-glutamyl-phosphate reductase | 2-acetamido-5-oxopentanoate + NADP+ + phosphate <=> N-acetyl-L-gamma-glutamyl phosphate(3-) + H+ + NADPH | cytosol | 1.2.1.38 | 1053208.3.5196_5.peg | -
Arginase | L-arginine + H2O => Ornithine + Urea | cytosol | 3.5.3.1 | IGG_RS31715 or WP_000711563.1 | -
L-Glutamate 5-Semialdehyde Dehydratase (Spontaneous) | L-Glutamate 5-semialdehyde => 1-Pyrroline-5-carboxylate + H2O + H+ | cytosol | - | - | -

Subsystem: Urea cycle